A KEGG organism pathway
Organism: Listeria monocytogenes SLCC2378 (serotype 4e) (Prokaryotes > Bacteria > Bacilli > Listeria) (part 6 of 6)
Genes are placed on KEGG's reference pathway by orthology. The organism may not use every step.

Further reactions
* D-Tagatose 1,6-bisphosphate <=> D-Glyceraldehyde 3-phosphate. D-Tagatose 1,6-bisphosphate <=> Glycerone phosphate + D-Glyceraldehyde 3-phosphate (R01069, EC 4.1.2.40). Catalysed by tagatose 1,6-diphosphate aldolase: lacD (LMOSLCC2378_0563).
* D-Tagatose 6-phosphate <=> D-Tagatose 1,6-bisphosphate. CTP + D-Tagatose 6-phosphate <=> CDP + D-Tagatose 1,6-bisphosphate (R03237, EC 2.7.1.11). Catalysed by 6-phosphofructokinase 1: pfk.
* D-Tagatose 6-phosphate <=> D-Tagatose 1,6-bisphosphate. UTP + D-Tagatose 6-phosphate <=> UDP + D-Tagatose 1,6-bisphosphate (R03238, EC 2.7.1.11). Catalysed by 6-phosphofructokinase 1: pfk.
* D-Tagatose 6-phosphate <=> D-Tagatose 1,6-bisphosphate. ITP + D-Tagatose 6-phosphate <=> IDP + D-Tagatose 1,6-bisphosphate (R03239, EC 2.7.1.11). Catalysed by 6-phosphofructokinase 1: pfk.
* myo-Inositol 4-phosphate <=> myo-Inositol. myo-Inositol 4-phosphate + H2O <=> myo-Inositol + Orthophosphate (R01186, EC 3.1.3.25). Catalysed by myo-inositol-1(or 4)-monophosphatase: LMOSLCC2378_1080.
* Glycerone <=> Glycerone phosphate. Phosphoenolpyruvate + Glycerone <=> Pyruvate + Glycerone phosphate (R01012, EC 2.7.1.121). Catalysed by phosphoenolpyruvate---glycerone phosphotransferase subunit DhaK: LMOSLCC2378_0365, LMOSLCC2378_2703; phosphoenolpyruvate---glycerone phosphotransferase subunit DhaL: LMOSLCC2378_0364, LMOSLCC2378_2704; phosphoenolpyruvate---glycerone phosphotransferase subunit DhaM: LMOSLCC2378_0368, LMOSLCC2378_2705.
* Glycerone <=> Glycerol. Glycerol + NAD+ <=> Glycerone + NADH + H+ (R01034, EC 1.1.1.6). Catalysed by glycerol dehydrogenase: LMOSLCC2378_0361.
* Agmatine <=> N-Carbamoylputrescine. Agmatine + H2O <=> N-Carbamoylputrescine + Ammonia (R01416, EC 3.5.3.12). Catalysed by agmatine deiminase: LMOSLCC2378_0047, LMOSLCC2378_0049.
* Putrescine <=> N-Acetylputrescine. Acetyl-CoA + Putrescine <=> CoA + N-Acetylputrescine (R01154, EC 2.3.1.57). Catalysed by diamine N-acetyltransferase: speG (LMOSLCC2378_0009), LMOSLCC2378_2405.
* 3,4-Dihydroxymandelaldehyde <=> 3,4-Dihydroxyphenylethyleneglycol. 3,4-Dihydroxyphenylethyleneglycol + NAD+ <=> 3,4-Dihydroxymandelaldehyde + NADH + H+ (R04880, EC 1.1.1.1). Catalysed by acetaldehyde dehydrogenase / alcohol dehydrogenase: adhE.
* Creatinine <=> Creatine. Creatinine + H2O <=> Creatine (R01884, EC 3.5.2.10). Catalysed by creatinine amidohydrolase: LMOSLCC2378_2649.
* 3'-Phosphoadenylyl sulfate <=> Adenylyl sulfate. 3'-Phosphoadenylyl sulfate + H2O <=> Adenylyl sulfate + Orthophosphate (R00508, EC 3.1.3.7). Catalysed by bifunctional oligoribonuclease and PAP phosphatase NrnA: LMOSLCC2378_1593.
* Galactitol <=> Galactitol 1-phosphate. Galactitol + Protein N(pi)-phospho-L-histidine <=> Galactitol 1-phosphate + Protein histidine (R05570, EC 2.7.1.200). Catalysed by galactitol PTS system EIIA component: LMOSLCC2378_0528, LMOSLCC2378_2124, LMOSLCC2378_2676; galactitol PTS system EIIB component: LMOSLCC2378_0532, LMOSLCC2378_2123, LMOSLCC2378_2675; galactitol PTS system EIIC component: LMOSLCC2378_0533, LMOSLCC2378_2122, LMOSLCC2378_2674.
* sn-Glycerol 3-phosphate <=> Glycerone phosphate. sn-Glycerol 3-phosphate + NAD+ <=> Glycerone phosphate + NADH + H+ (R00842, EC 1.1.1.94). Catalysed by glycerol-3-phosphate dehydrogenase (NAD(P)+): gpsA (LMOSLCC2378_1959).
* sn-Glycerol 3-phosphate <=> Glycerone phosphate. sn-Glycerol 3-phosphate + NADP+ <=> Glycerone phosphate + NADPH + H+ (R00844, EC 1.1.1.94). Catalysed by glycerol-3-phosphate dehydrogenase (NAD(P)+): gpsA.
* sn-Glycerol 3-phosphate <=> Glycerol. ATP + Glycerol <=> ADP + sn-Glycerol 3-phosphate (R00847, EC 2.7.1.30). Catalysed by glycerol kinase: glpK-1 (LMOSLCC2378_1052), glpK (LMOSLCC2378_1554).
* sn-Glycerol 3-phosphate <=> Glycerone phosphate. sn-Glycerol 3-phosphate + FAD <=> Glycerone phosphate + FADH2 (R00848, EC 1.1.5.3). Catalysed by glycerol-3-phosphate dehydrogenase: glpD (LMOSLCC2378_1307).
* sn-Glycerol 3-phosphate <=> 1-Acyl-sn-glycerol 3-phosphate. Acyl phosphate + sn-Glycerol 3-phosphate <=> 1-Acyl-sn-glycerol 3-phosphate + Orthophosphate (R12241, EC 2.3.1.275). Catalysed by acyl phosphate:glycerol-3-phosphate acyltransferase: LMOSLCC2378_1299.
* 1,2-Diacyl-sn-glycerol <=> Phosphatidate. ATP + 1,2-Diacyl-sn-glycerol <=> ADP + Phosphatidate (R02240, EC 2.7.1.107). Catalysed by diacylglycerol kinase (ATP): LMOSLCC2378_1774.
* Diglucosyldiacylglycerol <=> Glycerophosphoglycoglycerolipid. Phosphatidylglycerol + Diglucosyldiacylglycerol <=> 1,2-Diacyl-sn-glycerol + Glycerophosphoglycoglycerolipid (R05081, EC 2.7.8.20). Catalysed by lipoteichoic acid synthase: LMOSLCC2378_0944.
* 1,2-Diacyl-sn-glycerol <=> 1,2-Diacyl-3-alpha-D-glucosyl-sn-glycerol. UDP-glucose + 1,2-Diacyl-sn-glycerol <=> UDP + 1,2-Diacyl-3-alpha-D-glucosyl-sn-glycerol (R10850, EC 2.4.1.337). Catalysed by 1,2-diacylglycerol 3-alpha-glucosyltransferase: LMOSLCC2378_2558.
* alpha-Kojibiosyldiacylglycerol <=> Glycerophosphoglycoglycerolipid. Phosphatidylglycerol + alpha-Kojibiosyldiacylglycerol <=> 1,2-Diacyl-sn-glycerol + Glycerophosphoglycoglycerolipid (R10849, EC 2.7.8.20). Catalysed by lipoteichoic acid synthase: LMOSLCC2378_0944.
* N-Acetyl-D-glucosamine 6-phosphate <=> D-Glucosamine 6-phosphate. N-Acetyl-D-glucosamine 6-phosphate + H2O <=> D-Glucosamine 6-phosphate + Acetate (R02059, EC 3.5.1.25). Catalysed by N-acetylglucosamine-6-phosphate deacetylase: nagA-1 (LMOSLCC2378_0972), nagA-2 (LMOSLCC2378_2136).
* N-Acetyl-D-glucosamine 6-phosphate <=> N-Acetyl-D-mannosamine 6-phosphate (R02087, EC 5.1.3.9). Catalysed by N-acylglucosamine-6-phosphate 2-epimerase: LMOSLCC2378_2816.
* N-Acetyl-D-glucosamine 6-phosphate <=> N-Acetylmuramic acid 6-phosphate. (R)-Lactate + N-Acetyl-D-glucosamine 6-phosphate <=> N-Acetylmuramic acid 6-phosphate + H2O (R08555, EC 4.2.1.126). Catalysed by N-acetylmuramic acid 6-phosphate etherase: murQ (LMOSLCC2378_1679).
* Taurocholate <=> Cholic acid. Taurocholate + H2O <=> Cholic acid + Taurine (R02797, EC 3.5.1.24). Catalysed by choloylglycine hydrolase: bsh (LMOSLCC2378_2091).
* Glycocholate <=> Cholic acid. Glycocholate + H2O <=> Cholic acid + Glycine (R05835, EC 3.5.1.24). Catalysed by choloylglycine hydrolase: bsh.
* Ethanolamine <=> Acetaldehyde. Ethanolamine <=> Acetaldehyde + Ammonia (R00749, EC 4.3.1.7). Catalysed by ethanolamine ammonia-lyase large subunit: eutB (LMOSLCC2378_1181); ethanolamine ammonia-lyase small subunit: eutC (LMOSLCC2378_1182); ethanolamine utilization protein EutA: eutA (LMOSLCC2378_1180).
* CDP-diacylglycerol <=> Phosphatidylglycerophosphate. CDP-diacylglycerol + sn-Glycerol 3-phosphate <=> CMP + Phosphatidylglycerophosphate (R01801, EC 2.7.8.5). Catalysed by CDP-diacylglycerol---glycerol-3-phosphate 3-phosphatidyltransferase: pgsA (LMOSLCC2378_1412).
* Cardiolipin <=> Phosphatidylglycerol. 2 Phosphatidylglycerol <=> Cardiolipin + Glycerol (R07390, EC 2.7.8.-). Catalysed by cardiolipin synthase A/B: cls-1 (LMOSLCC2378_0008), cls-2 (LMOSLCC2378_2507).
* D-Glucose 6-phosphate <=> D-Glucose. ATP + D-Glucose <=> ADP + D-Glucose 6-phosphate (R00299, EC 2.7.1.2). Catalysed by glucokinase: glcK.
* D-Glucose 6-phosphate <=> D-Fructose 6-phosphate (R00771, EC 5.3.1.9). Catalysed by glucose-6-phosphate isomerase: pgi.
* D-Ornithine <=> 5-Amino-2-oxopentanoic acid. D-Ornithine + 2-Oxo acid <=> 5-Amino-2-oxopentanoic acid + D-Amino acid (R02459, EC 2.6.1.21). Catalysed by D-alanine transaminase: dat.
* Glutathione disulfide <=> Glutathione. 2 Glutathione + NADP+ <=> Glutathione disulfide + NADPH + H+ (R00115, EC 1.8.1.7). Catalysed by glutathione reductase (NADPH): LMOSLCC2378_0924, gshR (LMOSLCC2378_1449).
* Glutathione disulfide <=> Glutathione. Hydrogen peroxide + 2 Glutathione <=> Glutathione disulfide + 2 H2O (R00274, EC 1.11.1.9). Catalysed by glutathione peroxidase: bsaA (LMOSLCC2378_1001).
* L-Fuculose 1-phosphate <=> Glycerone phosphate. L-Fuculose 1-phosphate <=> Glycerone phosphate + (S)-Lactaldehyde (R02262, EC 4.1.2.17). Catalysed by L-fuculose-phosphate aldolase: LMOSLCC2378_2120.
* L-Asparagine <=> L-Aspartate. L-Asparagine + H2O <=> L-Aspartate + Ammonia (R00485, EC 3.5.1.1). Catalysed by L-asparaginase: ansA (LMOSLCC2378_1963).
* L-Asparagine <=> L-Aspartate. ATP + L-Aspartate + L-Glutamine + H2O <=> AMP + Diphosphate + L-Asparagine + L-Glutamate (R00578, EC 6.3.5.4). Catalysed by asparagine synthase (glutamine-hydrolysing): asnB (LMOSLCC2378_1684).
* ITP <=> IMP. ITP + H2O <=> IMP + Diphosphate (R00720, EC 3.6.1.66). Catalysed by XTP/dITP diphosphohydrolase: LMOSLCC2378_1245.
* ITP <=> IDP. ATP + IDP <=> ADP + ITP (R00722, EC 2.7.4.6). Catalysed by nucleoside-diphosphate kinase: ndk.
* Ethanol <=> Acetaldehyde. Ethanol + NAD+ <=> Acetaldehyde + NADH + H+ (R00754, EC 1.1.1.1). Catalysed by acetaldehyde dehydrogenase / alcohol dehydrogenase: adhE.
* D-Sorbitol <=> D-Fructose. D-Sorbitol + NAD+ <=> D-Fructose + NADH + H+ (R00875, EC 1.1.1.14). Catalysed by L-iditol 2-dehydrogenase: LMOSLCC2378_0531, LMOSLCC2378_2672, LMOSLCC2378_2673.
* ADP-ribose <=> D-Ribose 5-phosphate. ADP-ribose + H2O <=> AMP + D-Ribose 5-phosphate (R01054, EC 3.6.1.13, 3.6.1.-). Catalysed by ADP-ribose diphosphatase: nudF (LMOSLCC2378_1988).
* Butanal <=> Butanoyl-CoA. Butanal + CoA + NAD+ <=> Butanoyl-CoA + NADH + H+ (R01172, EC 1.2.1.10). Catalysed by acetaldehyde dehydrogenase (acetylating): eutE; acetaldehyde dehydrogenase / alcohol dehydrogenase: adhE.
* Butanoylphosphate <=> Butanoyl-CoA. Butanoyl-CoA + Orthophosphate <=> CoA + Butanoylphosphate (R01174, EC 2.3.1.19). Catalysed by phosphate butyryltransferase: LMOSLCC2378_1382.
* O-Acetyl-L-homoserine <=> L-Homocysteine. O-Acetyl-L-homoserine + Hydrogen sulfide <=> L-Homocysteine + Acetate (R01287, EC 2.5.1.49). Catalysed by O-acetylhomoserine (thiol)-lyase: cysD.
* 2-Oxosuccinamate <=> Oxaloacetate. 2-Oxosuccinamate + H2O <=> Oxaloacetate + Ammonia (R00348, EC 3.5.1.3). Catalysed by omega-amidase: LMOSLCC2378_0303.
* Acyl-[acyl-carrier protein] <=> trans-2,3-Dehydroacyl-[acyl-carrier protein]. Acyl-[acyl-carrier protein] + NADP+ <=> trans-2,3-Dehydroacyl-[acyl-carrier protein] + NADPH + H+ (R01404, EC 1.3.1.10, 1.3.1.104). Catalysed by enoyl-[acyl-carrier protein] reductase I: fabI; enoyl-[acyl-carrier protein] reductase III: fabL.
* Cob(I)alamin <=> Cobamide coenzyme. ATP + Cob(I)alamin <=> Triphosphate + Cobamide coenzyme (R01492, EC 2.5.1.154, 2.5.1.17). Catalysed by cob(I)alamin adenosyltransferase: LMOSLCC2378_1214; ethanolamine utilization cobalamin adenosyltransferase: eutT (LMOSLCC2378_1188).
* Deoxycytidine <=> dCMP. dCMP + H2O <=> Deoxycytidine + Orthophosphate (R01664, EC 3.1.3.5). Catalysed by 5'-nucleotidase: LMOSLCC2378_0148.
* Butanoylphosphate <=> Butanoic acid. ATP + Butanoic acid <=> ADP + Butanoylphosphate (R01688, EC 2.7.2.7). Catalysed by butyrate kinase: buk (LMOSLCC2378_1383).
* (R)-S-Lactoylglutathione <=> (R)-Lactate. (R)-S-Lactoylglutathione + H2O <=> Glutathione + (R)-Lactate (R01736, EC 3.1.2.6). Catalysed by hydroxyacylglutathione hydrolase: LMOSLCC2378_2197.
* O-Acetyl-L-homoserine <=> L-Homoserine. Acetyl-CoA + L-Homoserine <=> CoA + O-Acetyl-L-homoserine (R01776, EC 2.3.1.31). Catalysed by homoserine O-acetyltransferase/O-succinyltransferase: metX.
* O-Acetyl-L-homoserine <=> L-Homocysteine. O-Acetyl-L-homoserine + Thiosulfate + Thioredoxin + H+ <=> L-Homocysteine + Sulfite + Thioredoxin disulfide + Acetate (R02026). Catalysed by cystathionine gamma-synthase: metC-2; O-acetylhomoserine (thiol)-lyase: cysD.
* (S)-Lactaldehyde <=> Methylglyoxal. (S)-Lactaldehyde + NADP+ <=> Methylglyoxal + NADPH + H+ (R02260, EC 1.1.1.283). Catalysed by methylglyoxal/glyoxal reductase: LMOSLCC2378_0839.
* Nicotinamide-beta-riboside <=> Nicotinamide. Nicotinamide-beta-riboside + Orthophosphate <=> Nicotinamide + alpha-D-Ribose 1-phosphate (R02294, EC 2.4.2.1). Catalysed by purine-nucleoside phosphorylase: punA; purine-nucleoside phosphorylase: deoD.
* Nicotinamide-beta-riboside <=> Nicotinamide D-ribonucleotide. Nicotinamide D-ribonucleotide + H2O <=> Nicotinamide-beta-riboside + Orthophosphate (R02323, EC 3.1.3.5). Catalysed by 5'-nucleotidase: LMOSLCC2378_0148.
* Nicotinamide D-ribonucleotide <=> NAD+. ATP + Nicotinamide D-ribonucleotide <=> Diphosphate + NAD+ (R00137, EC 2.7.7.18). Catalysed by nicotinate-nucleotide adenylyltransferase: nadD.
* Propane-1,2-diol <=> Propanal. Propane-1,2-diol <=> Propanal + H2O (R02376, EC 4.2.1.28). Catalysed by propanediol dehydratase large subunit: pduC (LMOSLCC2378_1157); propanediol dehydratase medium subunit: pduD (LMOSLCC2378_1158); propanediol dehydratase small subunit: pduE (LMOSLCC2378_1159).
* Propane-1-ol <=> Propanal. Propane-1-ol + NAD+ <=> Propanal + NADH + H+ (R02377, EC 1.1.1.202). Catalysed by 1-propanol dehydrogenase: pduQ (LMOSLCC2378_1171).
* L-Rhamnose <=> L-Rhamnulose (R02437, EC 5.3.1.14). Catalysed by L-rhamnose isomerase: rhaA (LMOSLCC2378_2865).
* L-Rhamnulose <=> L-Rhamnulose 1-phosphate. ATP + L-Rhamnulose <=> ADP + L-Rhamnulose 1-phosphate (R03014, EC 2.7.1.5). Catalysed by rhamnulokinase: rhaB.
* L-Rhamnulose 1-phosphate <=> Glycerone phosphate. L-Rhamnulose 1-phosphate <=> Glycerone phosphate + (S)-Lactaldehyde (R02263, EC 4.1.2.19). Catalysed by rhamnulose-1-phosphate aldolase: rhaD.
* Deoxycytidine <=> Deoxyuridine. Deoxycytidine + H2O <=> Deoxyuridine + Ammonia (R02485, EC 3.5.4.5). Catalysed by cytidine deaminase: cdd.
* Deoxyuridine <=> dUMP. ATP + Deoxyuridine <=> ADP + dUMP (R02099, EC 2.7.1.21). Catalysed by thymidine kinase: tdk.
* Deoxyuridine <=> dUMP. dUMP + H2O <=> Deoxyuridine + Orthophosphate (R02102, EC 3.1.3.5). Catalysed by 5'-nucleotidase: LMOSLCC2378_0148.
* Deoxyuridine <=> Uracil. Deoxyuridine + Orthophosphate <=> Uracil + 2-Deoxy-D-ribose 1-phosphate (R02484, EC 2.4.2.2, 2.4.2.1). Catalysed by pyrimidine-nucleoside phosphorylase: pyn; purine-nucleoside phosphorylase: punA; purine-nucleoside phosphorylase: deoD.
* (R)-S-Lactoylglutathione <=> Methylglyoxal. (R)-S-Lactoylglutathione <=> Glutathione + Methylglyoxal (R02530, EC 4.4.1.5). Catalysed by lactoylglutathione lyase: LMOSLCC2378_0426, LMOSLCC2378_1108, LMOSLCC2378_1891, LMOSLCC2378_2198.
* Mannitol <=> D-Mannitol 1-phosphate. Protein N(pi)-phospho-L-histidine + Mannitol <=> Protein histidine + D-Mannitol 1-phosphate (R02704, EC 2.7.1.197). Catalysed by mannitol PTS system EIIA component: LMOSLCC2378_2812; mannitol PTS system EIICBA or EIICB component: mtlA (LMOSLCC2378_2814).
* beta-D-Fructose 6-phosphate <=> alpha-D-Glucose 6-phosphate. alpha-D-Glucose 6-phosphate <=> beta-D-Fructose 6-phosphate (R02740, EC 5.3.1.9). Catalysed by glucose-6-phosphate isomerase: pgi.
* 2-Deoxy-D-ribose 1-phosphate <=> 2-Deoxy-D-ribose 5-phosphate (R02749, EC 5.4.2.7). Catalysed by phosphopentomutase: deoB.
* 2-Deoxy-D-ribose 5-phosphate <=> D-Glyceraldehyde 3-phosphate. 2-Deoxy-D-ribose 5-phosphate <=> D-Glyceraldehyde 3-phosphate + Acetaldehyde (R01066, EC 4.1.2.4). Catalysed by deoxyribose-phosphate aldolase: deoC (LMOSLCC2378_2011).
* 3-Oxoacyl-[acyl-carrier protein] <=> (3R)-3-Hydroxyacyl-[acyl-carrier protein]. (3R)-3-Hydroxyacyl-[acyl-carrier protein] + NADP+ <=> 3-Oxoacyl-[acyl-carrier protein] + NADPH + H+ (R02767, EC 1.1.1.100). Catalysed by 3-oxoacyl-[acyl-carrier protein] reductase: LMOSLCC2378_1410, fabG, LMOSLCC2378_2833.
* (3R)-3-Hydroxyacyl-[acyl-carrier protein] <=> trans-2,3-Dehydroacyl-[acyl-carrier protein]. (3R)-3-Hydroxyacyl-[acyl-carrier protein] <=> trans-2,3-Dehydroacyl-[acyl-carrier protein] + H2O (R10208, EC 4.2.1.59). Catalysed by 3-hydroxyacyl-[acyl-carrier-protein] dehydratase: fabZ.
* UDP-N-acetylmuramoyl-L-alanine <=> UDP-N-acetylmuramoyl-L-alanyl-D-glutamate. ATP + UDP-N-acetylmuramoyl-L-alanine + D-Glutamate <=> ADP + Orthophosphate + UDP-N-acetylmuramoyl-L-alanyl-D-glutamate (R02783, EC 6.3.2.9). Catalysed by UDP-N-acetylmuramoylalanine--D-glutamate ligase: murD (LMOSLCC2378_2060).
* UDP-N-acetylmuramoyl-L-alanyl-gamma-D-glutamyl-L-lysine <=> UDPMurNAc(oyl-L-Ala-D-gamma-Glu-L-Lys-D-Ala-D-Ala). ATP + UDP-N-acetylmuramoyl-L-alanyl-gamma-D-glutamyl-L-lysine + D-Alanyl-D-alanine <=> ADP + Orthophosphate + UDPMurNAc(oyl-L-Ala-D-gamma-Glu-L-Lys-D-Ala-D-Ala) (R04573, EC 6.3.2.10). Catalysed by UDP-N-acetylmuramoyl-tripeptide--D-alanyl-D-alanine ligase: murF.
* UDPMurNAc(oyl-L-Ala-D-gamma-Glu-L-Lys-D-Ala-D-Ala) <=> MurAc(oyl-L-Ala-D-gamma-Glu-L-Lys-D-Ala-D-Ala)-diphospho-undecaprenol. UDPMurNAc(oyl-L-Ala-D-gamma-Glu-L-Lys-D-Ala-D-Ala) + di-trans,poly-cis-Undecaprenyl phosphate <=> UMP + MurAc(oyl-L-Ala-D-gamma-Glu-L-Lys-D-Ala-D-Ala)-diphospho-undecaprenol (R05629, EC 2.7.8.13). Catalysed by phospho-N-acetylmuramoyl-pentapeptide-transferase: mraY.
* MurAc(oyl-L-Ala-D-gamma-Glu-L-Lys-D-Ala-D-Ala)-diphospho-undecaprenol <=> Undecaprenyl-diphospho-N-acetylmuramoyl-(N-acetylglucosamine)-L-alanyl-gamma-D-glutamyl-L-lysyl-D-alanyl-D-alanine. MurAc(oyl-L-Ala-D-gamma-Glu-L-Lys-D-Ala-D-Ala)-diphospho-undecaprenol + UDP-N-acetyl-alpha-D-glucosamine <=> Undecaprenyl-diphospho-N-acetylmuramoyl-(N-acetylglucosamine)-L-alanyl-gamma-D-glutamyl-L-lysyl-D-alanyl-D-alanine + UDP (R05662, EC 2.4.1.227). Catalysed by UDP-N-acetylglucosamine--N-acetylmuramyl-(pentapeptide) pyrophosphoryl-undecaprenol N-acetylglucosamine transferase: murG.
* XTP <=> Xanthosine 5'-phosphate. XTP + H2O <=> Xanthosine 5'-phosphate + Diphosphate (R02720, EC 3.6.1.66). Catalysed by XTP/dITP diphosphohydrolase: LMOSLCC2378_1245.
* Pantetheine <=> Pantetheine 4'-phosphate. ATP + Pantetheine <=> ADP + Pantetheine 4'-phosphate (R02971, EC 2.7.1.33). Catalysed by type I pantothenate kinase: coaA; type III pantothenate kinase: LMOSLCC2378_0233.
* 3-Mercaptolactate <=> Mercaptopyruvate. 3-Mercaptolactate + NAD+ <=> Mercaptopyruvate + NADH + H+ (R03104, EC 1.1.1.27). Catalysed by L-lactate dehydrogenase: ldh-1, ldh-2, LMOSLCC2378_1688.
* UDP-N-acetylmuramoyl-L-alanine <=> UDP-N-acetylmuramate. ATP + UDP-N-acetylmuramate + L-Alanine <=> ADP + Orthophosphate + UDP-N-acetylmuramoyl-L-alanine (R03193, EC 6.3.2.8). Catalysed by UDP-N-acetylmuramate--alanine ligase: murC (LMOSLCC2378_1622).
* O-Acetyl-L-homoserine <=> L-Cystathionine. O-Acetyl-L-homoserine + L-Cysteine <=> L-Cystathionine + Acetate (R03217, EC 2.5.1.48). Catalysed by cystathionine gamma-synthase: metC-2.
* 2',3'-Cyclic AMP <=> 3'-AMP. 2',3'-Cyclic AMP + H2O <=> 3'-AMP (R03537, EC 3.1.4.16). Catalysed by 2',3'-cyclic-nucleotide 2'-phosphodiesterase: LMOSLCC2378_1417.
* 2',3'-Cyclic UMP <=> 3'-UMP. 2',3'-Cyclic UMP + H2O <=> 3'-UMP (R03538, EC 3.1.4.16). Catalysed by 2',3'-cyclic-nucleotide 2'-phosphodiesterase: LMOSLCC2378_1417.
* Carbamate <=> Carbamoyl phosphate. ATP + Carbamate <=> ADP + Carbamoyl phosphate (R01395, EC 2.7.2.2, 6.3.5.5). Catalysed by carbamate kinase: arcC; carbamoyl-phosphate synthase large subunit: carB; carbamoyl-phosphate synthase small subunit: carA.
* D-Allose 6-phosphate <=> D-Allulose 6-phosphate (R09030, EC 5.3.1.6). Catalysed by ribose 5-phosphate isomerase B: rpiB-1, rpiB-2, rpiB-3, rpiB-4.
* L-Selenocysteine <=> L-Alanine + Hydrogen selenide. L-Selenocysteine + Reduced acceptor <=> Hydrogen selenide + L-Alanine + Acceptor (R03599, EC 4.4.1.16). Catalysed by cysteine desulfurase / selenocysteine lyase: sufS (LMOSLCC2378_2415).
* Phylloquinone <=> Phylloquinol. Phylloquinone + NADH + H+ <=> Phylloquinol + NAD+ (R03816, EC 1.6.5.2). Catalysed by NAD(P)H dehydrogenase (quinone): LMOSLCC2378_1811; NAD(P)H dehydrogenase (quinone): LMOSLCC2378_0469.
* Glutaminyl-tRNA <=> L-Glutamyl-tRNA(Gln). Glutaminyl-tRNA + L-Glutamate + Orthophosphate + ADP <=> L-Glutamyl-tRNA(Gln) + L-Glutamine + ATP + H2O (R03905, EC 6.3.5.7). Catalysed by aspartyl-tRNA(Asn)/glutamyl-tRNA(Gln) amidotransferase subunit A: gatA (LMOSLCC2378_1776); aspartyl-tRNA(Asn)/glutamyl-tRNA(Gln) amidotransferase subunit B: gatB (LMOSLCC2378_1775); aspartyl-tRNA(Asn)/glutamyl-tRNA(Gln) amidotransferase subunit C: gatC (LMOSLCC2378_1777).
* L-Glutamyl-tRNA(Gln) <=> L-Glutamate. ATP + L-Glutamate + tRNA(Gln) <=> AMP + Diphosphate + L-Glutamyl-tRNA(Gln) (R03651, EC 6.1.1.24). Catalysed by nondiscriminating glutamyl-tRNA synthetase: gltX.
* 2',3'-Cyclic CMP <=> 3'-CMP. 2',3'-Cyclic CMP + H2O <=> 3'-CMP (R03929, EC 3.1.4.16). Catalysed by 2',3'-cyclic-nucleotide 2'-phosphodiesterase: LMOSLCC2378_1417.
* O-1-Alk-1-enyl-2-acyl-sn-glycero-3-phosphoethanolamine <=> 1-Alkenyl-2-acylglycerol. O-1-Alk-1-enyl-2-acyl-sn-glycero-3-phosphoethanolamine + H2O <=> 1-Alkenyl-2-acylglycerol + Ethanolamine phosphate (R07381, EC 3.1.4.3). Catalysed by phospholipase C: plcB.
* L-Selenocysteine <=> L-Selenocystathionine. O-Phosphorylhomoserine + L-Selenocysteine <=> L-Selenocystathionine + Orthophosphate (R04944, EC 2.5.1.48). Catalysed by cystathionine gamma-synthase: metC-2.
* L-Selenocystathionine <=> Selenohomocysteine. L-Selenocystathionine + H2O <=> Selenohomocysteine + Ammonia + Pyruvate (R04941, EC 4.4.1.13). Catalysed by cysteine-S-conjugate beta-lyase: metC-1; cysteine-S-conjugate beta-lyase: LMOSLCC2378_2374.
* Selenohomocysteine <=> L-Selenomethionine. Selenohomocysteine + 5-Methyltetrahydropteroyltri-L-glutamate <=> L-Selenomethionine + Tetrahydropteroyltri-L-glutamate (R09365, EC 2.1.1.13, 2.1.1.14). Catalysed by 5-methyltetrahydropteroyltriglutamate--homocysteine methyltransferase: metE; methionine synthase / methylenetetrahydrofolate reductase (NADH): LMOSLCC2378_1699.
* L-Selenomethionine <=> Selenomethionyl-tRNA(Met). ATP + L-Selenomethionine + tRNA(Met) <=> AMP + Diphosphate + Selenomethionyl-tRNA(Met) (R04773, EC 6.1.1.10). Catalysed by methionyl-tRNA synthetase: metS (LMOSLCC2378_0189).
* L-Selenocysteine <=> L-Selenocystathionine. O-Succinyl-L-homoserine + L-Selenocysteine <=> L-Selenocystathionine + Succinate (R04946, EC 2.5.1.48). Catalysed by cystathionine gamma-synthase: metC-2.
* 2',3'-Cyclic GMP <=> Guanosine 3'-phosphate. 2',3'-Cyclic GMP + H2O <=> Guanosine 3'-phosphate (R05135, EC 3.1.4.16). Catalysed by 2',3'-cyclic-nucleotide 2'-phosphodiesterase: LMOSLCC2378_1417.
* trans-3-Chloroallyl aldehyde <=> trans-3-Chloro-2-propene-1-ol. trans-3-Chloro-2-propene-1-ol + NAD+ <=> trans-3-Chloroallyl aldehyde + NADH + H+ (R05233, EC 1.1.1.1). Catalysed by acetaldehyde dehydrogenase / alcohol dehydrogenase: adhE.
* cis-3-Chloroallyl aldehyde <=> cis-3-Chloro-2-propene-1-ol. cis-3-Chloro-2-propene-1-ol + NAD+ <=> cis-3-Chloroallyl aldehyde + NADH + H+ (R05234, EC 1.1.1.1). Catalysed by acetaldehyde dehydrogenase / alcohol dehydrogenase: adhE.
* 4-Chlorocatechol <=> 5-Chloro-2-hydroxymuconic semialdehyde. 4-Chlorocatechol + Oxygen <=> 5-Chloro-2-hydroxymuconic semialdehyde (R05406, EC 1.13.11.2). Catalysed by catechol 2,3-dioxygenase: LMOSLCC2378_0672.
* Cobalt-precorrin 3 <=> Cobalt-precorrin 4. Cobalt-precorrin 3 + S-Adenosyl-L-methionine <=> Cobalt-precorrin 4 + S-Adenosyl-L-homocysteine (R05809, EC 2.1.1.131). Catalysed by precorrin-3B C17-methyltransferase / cobalt-factor III methyltransferase: cbiH.
* D-Sorbitol <=> Sorbitol 6-phosphate. Protein N(pi)-phospho-L-histidine + D-Sorbitol <=> Protein histidine + Sorbitol 6-phosphate (R05820, EC 2.7.1.198). Catalysed by glucitol/sorbitol PTS system EIIA component: LMOSLCC2378_0566; glucitol/sorbitol PTS system EIIB component: LMOSLCC2378_0567; glucitol/sorbitol PTS system EIIC component: LMOSLCC2378_0568.
* (R)-Lipoate <=> Lipoyl-AMP. ATP + (R)-Lipoate <=> Diphosphate + Lipoyl-AMP (R07770, EC 6.3.1.20). Catalysed by lipoate---protein ligase: LMOSLCC2378_0784, LMOSLCC2378_0948.
* Linamarin <=> Acetone cyanohydrin. Linamarin + H2O <=> Acetone cyanohydrin + beta-D-Glucose (R10040, EC 3.2.1.21). Catalysed by beta-glucosidase: bglX-1, bglX-2; beta-glucosidase: LMOSLCC2378_0385.
* (S)-2-Aminobutanoate <=> 2-Oxobutanoate. (S)-2-Aminobutanoate + 2-Oxoglutarate <=> 2-Oxobutanoate + L-Glutamate (R10991, EC 2.6.1.42). Catalysed by branched-chain amino acid aminotransferase: ilvE.
* (S)-2-Aminobutanoate <=> gamma-L-Glutamyl-L-2-aminobutyrate. ATP + L-Glutamate + (S)-2-Aminobutanoate <=> ADP + Orthophosphate + gamma-L-Glutamyl-L-2-aminobutyrate (R10993, EC 6.3.2.2). Catalysed by glutamate---cysteine ligase: gshAB.
* (R)-Lipoate <=> Enzyme N6-(lipoyl)lysine. ATP + (R)-Lipoate + [Lipoyl-carrier protein]-L-lysine <=> Protein N6-(lipoyl)lysine + AMP + Diphosphate (R11143, EC 6.3.1.20). Catalysed by lipoate---protein ligase: LMOSLCC2378_0784, LMOSLCC2378_0948.
* Isomaltose <=> D-Glucose. Isomaltose + H2O <=> alpha-D-Glucose + D-Glucose (R01718, EC 3.2.1.10). Catalysed by oligo-1,6-glucosidase: LMOSLCC2378_0197, malL-2.
* Acyl-[acyl-carrier protein] <=> Acyl phosphate. Acyl-[acyl-carrier protein] + Orthophosphate <=> Acyl phosphate + Acyl-carrier protein (R12240, EC 2.3.1.274). Catalysed by phosphate acyltransferase: plsX (LMOSLCC2378_1832).
* (R)-Lipoate <=> Lipoylprotein. ATP + (R)-Lipoate + Glycine cleavage system H <=> Lipoylprotein + AMP + Diphosphate (R12433, EC 6.3.1.20). Catalysed by lipoate---protein ligase: LMOSLCC2378_0784, LMOSLCC2378_0948.
* Dihydrolipoate <=> Dihydrolipoyl-AMP. ATP + Dihydrolipoate <=> Dihydrolipoyl-AMP + Diphosphate (R12434). Catalysed by lipoate---protein ligase: LMOSLCC2378_0784, LMOSLCC2378_0948.
* Daidzin <=> Daidzein. Daidzin + H2O <=> Daidzein + beta-D-Glucose (R13051, EC 3.2.1.21). Catalysed by beta-glucosidase: bglX-1, bglX-2; beta-glucosidase: LMOSLCC2378_0385.
* Acyl-[acyl-carrier protein] + Malonyl-[acyl-carrier protein] <=> 3-Oxoacyl-[acyl-carrier protein] + CO2 + Acyl-carrier protein (R02768, EC 2.3.1.179). Catalysed by 3-oxoacyl-[acyl-carrier-protein] synthase II: fabF.

Other genes on the map
* atpB (LMOSLCC2378_2539): ATP synthase F0, A subunit [K02108]
* atpF (LMOSLCC2378_2537): ATP synthase F0, B subunit [K02109]
* LMOSLCC2378_0105: ATP synthase F0, C subunit family protein [K02110]
* atpE (LMOSLCC2378_2538): ATP synthase F0, C subunit [K02110]
* LMOSLCC2378_0107: ATP synthase F1, alpha subunit [K02111; EC 7.1.2.2, 7.2.2.1]
* atpA (LMOSLCC2378_2535): ATP synthase F1, alpha subunit [K02111; EC 7.1.2.2, 7.2.2.1]
* LMOSLCC2378_0109: ATP synthase F1, beta subunit [K02112; EC 7.1.2.2, 7.2.2.1]
* atpD (LMOSLCC2378_2533): ATP synthase F1, beta subunit [K02112; EC 7.1.2.2, 7.2.2.1]
* LMOSLCC2378_0106: putative ATP synthase F1, delta subunit [K02113]
* atpH (LMOSLCC2378_2536): ATP synthase F1, delta subunit [K02113]
* LMOSLCC2378_0110: putative ATP synthase F1, epsilon subunit [K02114]
* atpC (LMOSLCC2378_2532): ATP synthase F1, epsilon subunit [K02114]
* LMOSLCC2378_0108: putative ATP synthase F1, gamma subunit [K02115]
* atpG (LMOSLCC2378_2534): ATP synthase F1, gamma subunit [K02115]
* LMOSLCC2378_0973: similar to glucosamine-6-phosphate isomerase protein NagB, N-terminal part [K02564; EC 3.5.99.6]
* LMOSLCC2378_2362: putative glucosamine-6-phosphate isomerase [K02564; EC 3.5.99.6]
* LMOSLCC2378_2395: pyridine nucleotide-disulphide oxidoreductase family protein [K03885; EC 1.6.5.9]
* LMOSLCC2378_2641: oxidoreductase, pyridine nucleotide-disulfide family [K03885; EC 1.6.5.9]
* pbpA-2 (LMOSLCC2378_1915): penicillin-binding protein [K05366; EC 2.4.99.28, 3.4.16.4]
* dacA (LMOSLCC2378_2770): D-alanyl-D-alanine carboxypeptidase [K07258; EC 3.4.16.4]
* LMOSLCC2378_1878: D-alanyl-D-alanine carboxypeptidase [K07260; EC 3.4.17.14]
* pbpB (LMOSLCC2378_2063): penicillin-binding protein 2B [K08724]
* LMOSLCC2378_0308: aminotransferase, class I [K08969; EC 2.6.1.117]
* LMOSLCC2378_2297: penicillin-binding protein [K12555; EC 2.4.99.28, 3.4.16.4]
* pbpA-1 (LMOSLCC2378_1454): penicillin-binding protein 2A [K21465]

This pathway is Metabolic pathways - Listeria monocytogenes SLCC2378 (serotype 4e).
KEGG pathway lmoo01100

Modules complete in this genome
* Valine/isoleucine biosynthesis, pyruvate => valine / 2-oxobutanoate => isoleucine (M00019)
* Cysteine biosynthesis, serine => cysteine (M00021)
* Shikimate pathway, phosphoenolpyruvate + erythrose-4P => chorismate (M00022)
* Tryptophan biosynthesis, chorismate => tryptophan (M00023)
* Tetrahydrofolate biosynthesis, GTP => THF (M00126)
* C10-C20 isoprenoid biosynthesis, bacteria (M00364)
* Histidine biosynthesis, PRPP => histidine (M00026)
* Ornithine biosynthesis, glutamate => ornithine (M00028)
* De novo purine biosynthesis, PRPP + glutamine => IMP (M00048)
* Adenine ribonucleotide biosynthesis, IMP => ADP,ATP (M00049)
* Guanine ribonucleotide biosynthesis, IMP => GDP,GTP (M00050)
* Pyrimidine ribonucleotide biosynthesis, UMP => UDP/UTP,CDP/CTP (M00052)
* Deoxyribonucleotide biosynthesis, ADP/GDP/CDP/UDP => dATP/dGTP/dCTP/dUTP (M00053)
* C1-unit interconversion, prokaryotes (M00140)
* Citrate cycle, first carbon oxidation, oxaloacetate => 2-oxoglutarate (M00010)
* Glycolysis, core module involving three-carbon compounds (M00002)
* Pentose phosphate pathway (Pentose phosphate cycle) (M00004)
* PRPP biosynthesis, ribose-5P => PRPP (M00005)
* Pentose phosphate pathway, oxidative phase, glucose-6P => ribulose-5P (M00006)
* Glycolysis (Embden-Meyerhof pathway), glucose => pyruvate (M00001)
* NAD biosynthesis, aspartate => quinolinate => NAD (M00115)
* Menaquinone biosynthesis, chorismate (+ polyprenyl-PP) => menaquinol (M00116)
* Pantothenate biosynthesis, valine/L-aspartate => pantothenate (M00119)
* Lysine biosynthesis, acetyl-DAP pathway, aspartate => lysine (M00525)
* Pentose phosphate pathway, non-oxidative phase, fructose-6P => ribose-5P (M00007)
* Proline biosynthesis, glutamate => proline (M00015)
* Methionine biosynthesis, aspartate => homoserine => methionine (M00017)
* Threonine biosynthesis, aspartate => homoserine => threonine (M00018)
* Coenzyme A biosynthesis, pantothenate => CoA (M00120)
* C5 isoprenoid biosynthesis, non-mevalonate pathway (M00096)
* UDP-Glc biosynthesis, Glc => UDP-Glc (M00549)
* Glycine cleavage system (M00621)
* Cytochrome aa3-600 menaquinol oxidase (M00416)
* Isoleucine biosynthesis, threonine => 2-oxobutanoate => isoleucine (M00570)
* F-type ATPase, prokaryotes and chloroplasts (M00157)
* Phosphate acetyltransferase-acetate kinase pathway, acetyl-CoA => acetate (M00579)
* Leucine biosynthesis, 2-oxoisovalerate => 2-oxoisocaproate (M00432)
* Fatty acid biosynthesis, initiation (M00082)
* Fatty acid biosynthesis, elongation (M00083)
* Pyruvate oxidation, pyruvate => acetyl-CoA (M00307)
* Arginine biosynthesis, ornithine => arginine (M00844)
* Molybdenum cofactor biosynthesis, GTP => molybdenum cofactor (M00880)
* Pyrimidine deoxyribonucleotide biosynthesis, UDP => dTTP (M00938)
* Heme biosynthesis, bacteria, glutamyl-tRNA => coproporphyrin III => heme (M00926)
* UDP-GlcNAc biosynthesis, prokaryotes, Fru-6P => UDP-GlcNAc (M00909)
* Pyridoxal phosphate biosynthesis, R5P + glyceraldehyde-3P + glutamine => pyridoxal-P (M00916)
* Thiamine salvage pathway, HMP/HET => TMP (M00899)
* UDP-MurNAc biosynthesis, Fru-6P => UDP-MurNAc (M00995)

Related pathways
* Glycolysis / Gluconeogenesis; Citrate cycle (TCA cycle); Pentose phosphate pathway; Pentose and glucuronate interconversions; Fructose and mannose metabolism; Galactose metabolism; Fatty acid biosynthesis; Fatty acid degradation; Mycolic acid biosynthesis; Secondary bile acid biosynthesis; Ubiquinone and other terpenoid-quinone biosynthesis; Oxidative phosphorylation; Arginine biosynthesis; Purine metabolism; Pyrimidine metabolism; Alanine, aspartate and glutamate metabolism; Glycine, serine and threonine metabolism; Monobactam biosynthesis; Cysteine and methionine metabolism; Valine, leucine and isoleucine degradation; Valine, leucine and isoleucine biosynthesis; Lysine biosynthesis; Lysine degradation; Arginine and proline metabolism; Carbapenem biosynthesis; Histidine metabolism; Tyrosine metabolism; Phenylalanine metabolism; Benzoate degradation; Tryptophan metabolism; Phenylalanine, tyrosine and tryptophan biosynthesis; Novobiocin biosynthesis; beta-Alanine metabolism; Taurine and hypotaurine metabolism; Selenocompound metabolism; Cyanoamino acid metabolism; D-Amino acid metabolism; Glutathione metabolism; Starch and sucrose metabolism; Other glycan degradation; Amino sugar and nucleotide sugar metabolism; Streptomycin biosynthesis; O-Antigen nucleotide sugar biosynthesis; O-Antigen repeat unit biosynthesis; Exopolysaccharide biosynthesis; Peptidoglycan biosynthesis; Teichoic acid biosynthesis; Glycerolipid metabolism; Inositol phosphate metabolism; Glycerophospholipid metabolism; Pyruvate metabolism; Xylene degradation; Chloroalkane and chloroalkene degradation; Naphthalene degradation; Aminobenzoate degradation; Glyoxylate and dicarboxylate metabolism; Propanoate metabolism; Styrene degradation; Butanoate metabolism; C5-Branched dibasic acid metabolism; One carbon pool by folate; Methane metabolism; Carbon fixation by Calvin cycle; Other carbon fixation pathways; Thiamine metabolism; Riboflavin metabolism; Vitamin B6 metabolism; Nicotinate and nicotinamide metabolism; Pantothenate and CoA biosynthesis; Biotin metabolism; Lipoic acid metabolism; Folate biosynthesis; Porphyrin metabolism; Terpenoid backbone biosynthesis; Carotenoid biosynthesis; Nitrogen metabolism; Sulfur metabolism; Degradation of flavonoids; Biosynthesis of various plant secondary metabolites
